Pyrimidine catabolism in an organism or community that the file does not name
Subsystem of NT5040 (franciscozorrilla/melanie_screen_GEMs), a genome-scale metabolic model of an organism or community that the file does not name. It holds 3 reactions and 2 genes.
The model file names no subsystems; reactions are grouped by the subsystem or pathway that their identifiers have in BiGG, VMH, KEGG or MetaCyc, so a group may be only a fragment of its pathway.

reaction | equation | compartment | EC | gene rule | PMID
DHPM1: Dihydropyrimidinase (5,6-dihydrouracil) | 5,6-dihydrouracil + H2O → H+ + N-Carbamoyl-beta-alanine | cytosol | 3.5.2.2 | - | -
UPPN: B-ureidopropionase | 2 H+ + H2O + N-Carbamoyl-beta-alanine → Beta-Alanine + CO2 + Ammonium | cytosol | 3.5.1.6 | NZ_DS499546_1_63 | -
DURAD: Dihydrouracil dehydrogenase (NADP) | 5,6-dihydrouracil + NADP+ ⇌ H+ + NADPH + Uracil | cytosol | 1.3.1.2 | NZ_DS499546_1_12 | -